blankName (saracardoso/Metabolic_Models): Leukotriene metabolism (part 1 of 2)
Organism: Homo sapiens
169 reactions and 205 genes.

1. MAR01084, EC 2.3.2.2
   H+ + leukotriene C4 => 5-L-gamma-glutamyl + LTD4  (extracellular)
   Genes: GGT5 or GGT1 or GGTLC2 or GGT7 or GGT2P or GGTLC1 or GGT6
   Evidence: PMID 6122208
   MetaNetX MNXR113275 Closed in the default model.

2. MAR01085, EC 3.4.13.19
   H2O + LTD4 => glycine + leukotriene E4  (extracellular)
   Genes: DPEP1 or DPEP3 or DPEP2
   Evidence: PMID 3563417, 6293969
   KEGG R05055; MetaNetX MNXR109294 Closed in the default model.

3. MAR01088, EC 2.3.1.-
   CoA + H+ + N-acetyl-LTE4 <=> acetyl-CoA + leukotriene E4  (cytosol)
   Genes: ZDHHC6 or HHAT or LPCAT2 or NAT14 or SH3GLB1 or ZDHHC8 or PNPLA3 or NAA10 or PORCN or ZDHHC15 or PLA2G15 or ZDHHC2 or YKT6 or NAT9 or NAA40 or LPCAT3 or NAA50 or NAA60 or LPGAT1 or MBOAT7 or PLAAT2 or NAT10 or ZDHHC4 or ESCO1 or MBOAT2 or NAT8 or LIPT1 or LPCAT1 or ZDHHC7 or ZDHHC5 or ZDHHC1 or ZDHHC12 or ZDHHC3 or ZDHHC19 or NAT16 or ZDHHC16 or ESCO2 or MBOAT1 or LCLAT1 or NAA20 or ZDHHC24 or ZDHHC14 or ZDHHC21 or LPCAT4 or ZDHHC13 or ZDHHC22 or MBOAT4 or ZDHHC20 or DGAT2L6 or ZDHHC23 or SATL1 or ZDHHC17 or ZDHHC9 or ZDHHC11 or GLYATL3 or ZDHHC18 or ZDHHC11B or NAA80
   Evidence: PMID 9870464, 9755286, 10833489, 9526099
   MetaNetX MNXR103657

4. MAR01087
   H+ + leukotriene E4 => 11-trans-LTE4  (cytosol)

5. MAR01091, EC 2.3.1.-
   CoA + H+ + N-acetyl-LTE4 <=> acetyl-CoA + leukotriene E4  (nucleus)
   Genes: ZDHHC6 or HHAT or LPCAT2 or NAT14 or SH3GLB1 or ZDHHC8 or PNPLA3 or NAA10 or PORCN or ZDHHC15 or PLA2G15 or ZDHHC2 or YKT6 or NAT9 or NAA40 or LPCAT3 or NAA50 or NAA60 or LPGAT1 or MBOAT7 or PLAAT2 or NAT10 or ZDHHC4 or ESCO1 or MBOAT2 or NAT8 or LIPT1 or LPCAT1 or ZDHHC7 or ZDHHC5 or ZDHHC1 or ZDHHC12 or ZDHHC3 or ZDHHC19 or NAT16 or ZDHHC16 or ESCO2 or MBOAT1 or LCLAT1 or NAA20 or ZDHHC24 or ZDHHC14 or ZDHHC21 or LPCAT4 or ZDHHC13 or ZDHHC22 or MBOAT4 or ZDHHC20 or DGAT2L6 or ZDHHC23 or SATL1 or ZDHHC17 or ZDHHC9 or ZDHHC11 or GLYATL3 or ZDHHC18 or ZDHHC11B or NAA80
   Evidence: PMID 9870464, 9755286, 10833489, 9526099
   MetaNetX MNXR103657

6. MAR01093, EC 1.13.11.31, 1.13.11.34
   5,6-epoxytetraene + H2O + NADP+ <=> H+ + leukotriene A4 + NADPH + O2  (cytosol)
   Genes: ALOX5 or ALOX12
   Evidence: PMID 10224163, 9870464, 11323741
   MetaNetX MNXR103781

7. MAR01080, EC 3.3.2.6, 3.4.11.6
   H2O + leukotriene A4 => leukotriene B4  (cytosol)
   Genes: LTA4H or RNPEP
   Evidence: PMID 6490615, 2995393
   Rhea 22325, 22324; KEGG R03057; MetaNetX MNXR107919

8. MAR01100, EC 1.1.1.184
   leukotriene B4 + NAD+ => 12-keto-LTB4 + H+ + NADH  (cytosol)
   Genes: DHRS4 or CBR1 or CBR3
   Evidence: PMID 9862787, 11368003, 9799565
   KEGG R03863; MetaNetX MNXR103764, MNXR108484

9. MAR01107, EC 1.14.13.30
   12-keto-LTB4 + H+ + NADPH + O2 => 12-oxo-20-hydroxy-LTB4 + H2O + NADP+  (cytosol)
   Genes: CYP4F11 or CYP4F22 or CYP4F2 or CYP4F8 or CYP4F3
   Evidence: PMID 9799565, 9862787, 11368003
   MetaNetX MNXR103772

10. MAR01109, EC 1.14.13.30
   12-oxo-20-hydroxy-LTB4 + H+ + NADPH + O2 => 12-oxo-20-dihydroxy-LTB4 + H2O + NADP+  (cytosol)
   Genes: CYP4F11 or CYP4F22 or CYP4F2 or CYP4F8 or CYP4F3
   Evidence: PMID 9799565, 9862787, 11368003
   MetaNetX MNXR103773

11. MAR01111, EC 1.14.13.30
   12-oxo-20-dihydroxy-LTB4 + H+ + NADPH + O2 => 12-oxo-20-trihydroxy-LTB4 + H2O + NADP+  (cytosol)
   Genes: CYP4F11 or CYP4F22 or CYP4F2 or CYP4F8 or CYP4F3
   Evidence: PMID 9799565, 9862787, 11368003
   MetaNetX MNXR103774

12. MAR01114
   12-oxo-20-carboxy-LTB4 + H+ + H2O <=> 12-oxo-20-trihydroxy-LTB4  (cytosol)
   Evidence: PMID 9799565, 9862787, 11368003
   MetaNetX MNXR103776

13. MAR01113
   12,20-dioxo-LTB4 + H2O <=> 12-oxo-20-dihydroxy-LTB4  (cytosol)
   Evidence: PMID 9799565, 9862787, 11368003
   MetaNetX MNXR103775

14. MAR01119, EC 2.5.1.18
   12-keto-LTB4 + GSH <=> 12-oxo-c-LTB3  (cytosol)
   Genes: MGST1 or GSTO2 or GSTP1 or MGST2 or GSTT2 or GSTZ1 or GSTT2B or GSTM1 or GSTM5 or GSTM3 or MGST3 or PTGES or GSTO1 or HPGDS or GSTM4 or GSTA4 or GSTA3 or GSTA5 or GSTK1 or GSTM2 or GSTA1 or GSTA2
   Evidence: PMID 8244977
   MetaNetX MNXR103551

15. MAR01123, EC 1.1.1.184
   10,11-dihydro-12R-hydroxy-LTC4 + NADP+ <=> 12-oxo-c-LTB3 + H+ + NADPH  (cytosol)
   Genes: DHRS4 or CBR1 or CBR3
   Evidence: PMID 8244977
   MetaNetX MNXR103552

16. MAR01228, EC 1.3.1.-
   12-keto-LTB4 + H+ + NADH => 10,11-dihydro-12-oxo-LTB4 + NAD+  (cytosol)
   Genes: PTGR1 or HSD17B12 or TECRL
   Evidence: PMID 9862787, 8244977
   MetaNetX MNXR103897

17. MAR01231, EC 1.1.1.184
   10,11-dihydro-12-oxo-LTB4 + H+ + NADPH => 10,11-dihydro-LTB4 + NADP+  (cytosol)
   Genes: DHRS4 or CBR1 or CBR3
   Evidence: PMID 9862787, 8244977
   MetaNetX MNXR103900

18. MAR01234, EC 1.14.13.30
   10,11-dihydro-LTB4 + H+ + NADPH + O2 => 20-OH-10,11-dihydro-LTB4 + H2O + NADP+  (cytosol)
   Genes: CYP4F11 or CYP4F22 or CYP4F2 or CYP4F8 or CYP4F3
   Evidence: PMID 9862787, 8244977
   MetaNetX MNXR103902

19. MAR01236, EC 1.14.13.30
   20-OH-10,11-dihydro-LTB4 + H+ + NADPH + O2 => 10,11-dihydro-20-dihydroxy-LTB4 + H2O + NADP+  (cytosol)
   Genes: CYP4F11 or CYP4F22 or CYP4F2 or CYP4F8 or CYP4F3
   Evidence: PMID 9862787, 8244977
   MetaNetX MNXR103904

20. MAR01238, EC 1.14.13.30
   10,11-dihydro-20-dihydroxy-LTB4 + H+ + NADPH + O2 => 10,11-dihydro-20-trihydroxy-LTB4 + H2O + NADP+  (cytosol)
   Genes: CYP4F11 or CYP4F22 or CYP4F2 or CYP4F8 or CYP4F3
   Evidence: PMID 9862787, 8244977
   MetaNetX MNXR103903

21. MAR01241
   10,11-dihydro-20-trihydroxy-LTB4 <=> 20-COOH-10,11-dihydro-LTB4 + H+ + H2O  (cytosol)
   MetaNetX MNXR103905

22. MAR01244, EC 1.1.1.184
   20-COOH-10,11-dihydro-LTB4 + NADP+ => 20-COOH-LTB4 + H+ + NADPH  (cytosol)
   Genes: DHRS4 or CBR1 or CBR3
   Evidence: PMID 9862787, 8847485
   MetaNetX MNXR103987

23. MAR01132, EC 1.2.1.3
   20-COOH-LTB4 + 2 H+ + NADH <=> 20-oxo-LTB4 + H2O + NAD+  (cytosol)
   Genes: ALDH3A2 or ALDH2 or ALDH1B1 or ALDH9A1 or ALDH7A1
   Evidence: PMID 9799565, 9862787, 11368003
   MetaNetX MNXR103766

24. MAR01129, EC 1.1.1.1
   20-OH-LTB4 + NAD+ <=> 20-oxo-LTB4 + H+ + NADH  (cytosol)
   Genes: ADHFE1 or ADH6 or ADH1A or ADH7 or ADH1B or ADH5 or ADH4 or ADH1C
   Evidence: PMID 9862787, 11368003, 9799565
   MetaNetX MNXR103765

25. MAR01248, EC 6.2.1.3
   20-COOH-LTB4 + ATP + CoA => 20-CoA-20-oxo-LTB4 + AMP + PPi  (cytosol)
   Genes: ACSL4 or ACSBG1 or ACSL3 or ACSBG2 or SLC27A2 or ACSL1 or ACSL6 or ACSL5 or MEIKIN
   Evidence: PMID 9784915
   MetaNetX MNXR103965 Closed in the default model.

26. MAR01263, EC 6.2.1.3
   10,11-dihydro-LTB4-CoA + AMP + PPi <=> 10,11-dihydro-LTB4 + ATP + CoA  (cytosol)
   Genes: ACSL4 or ACSBG1 or ACSL3 or ACSBG2 or SLC27A2 or ACSL1 or ACSL6 or ACSL5 or MEIKIN
   Evidence: PMID 9784915
   MetaNetX MNXR103910

27. MAR01280, EC 1.1.1.184
   10,11-dihydro-12-epi-LTB4 + NADP+ <=> 10,11-dihydro-12-oxo-LTB4 + H+ + NADPH  (cytosol)
   Genes: DHRS4 or CBR1 or CBR3

28. MAR01126, EC 1.14.13.30
   H+ + leukotriene B4 + NADPH + O2 => 20-OH-LTB4 + H2O + NADP+  (cytosol)
   Genes: CYP4F11 or CYP4F22 or CYP4F2 or CYP4F8 or CYP4F3
   KEGG R03866; MetaNetX MNXR108486 Closed in the default model.

29. MAR01137, EC 1.14.13.30
   20-OH-LTB4 + H+ + NADPH + O2 => 20-dihydroxy-LTB4 + H2O + NADP+  (cytosol)
   Genes: CYP4F11 or CYP4F22 or CYP4F2 or CYP4F8 or CYP4F3
   Evidence: PMID 9799565, 9862787, 11368003
   KEGG R03866; MetaNetX MNXR103768

30. MAR01139, EC 1.14.13.30
   20-dihydroxy-LTB4 + H+ + NADPH + O2 => 20-trihydroxy-LTB4 + H2O + NADP+  (cytosol)
   Genes: CYP4F11 or CYP4F22 or CYP4F2 or CYP4F8 or CYP4F3
   Evidence: PMID 9799565, 9862787, 11368003
   MetaNetX MNXR103769

31. MAR01081, EC 4.4.1.20
   GSH + leukotriene A4 => leukotriene C4  (cytosol)
   Genes: LTC4S
   Evidence: PMID 8052639, 7937884
   Rhea 17619, 17617; KEGG R03059; MetaNetX MNXR101248

32. MAR04796, EC 2.3.2.2
   H2O + leukotriene C4 => glutamate + LTD4  (cytosol)
   Genes: GGT5 or GGT1 or GGTLC2 or GGT7 or GGT2P or GGT6 or GGTLC3
   Evidence: PMID 1968061
   KEGG R09875; MetaNetX MNXR100134, MNXR108487 Closed in the default model.

33. MAR01092
   H2O + leukotriene A4 => 12-epi-LTB4  (cytosol)

34. MAR01096, EC 1.13.11.31, 1.13.11.34
   H+ + leukotriene A4 + NADPH + O2 => 5,6-epoxytetraene + H2O + NADP+  (nucleus)
   Genes: ALOX5 or ALOX12
   Evidence: PMID 10224163, 9870464, 11323741
   MetaNetX MNXR103781 Closed in the default model.

35. MAR01098, EC 1.1.1.-
   13,14-dihydro-15-oxo-lipoxin A4 + NADP+ <=> 15-oxo-lipoxin A4 + H+ + NADPH  (cytosol)
   Genes: HSD17B14 or HSD3B7 or DHRS2 or HTATIP2 or RDH10 or MDH1B or RDH12 or CBR4 or CTBP1 or RDH13 or BDH2 or HSD11B1L or SDR9C7 or SDR16C5 or HSD11B2 or SDR42E2 or SDR42E1 or WWOX or AKR1C1 or ADH5 or AKR1B10 or HSD17B11 or AKR1C4 or HSD17B8 or AKR1B15 or RDH14
   Evidence: PMID 10837478
   MetaNetX MNXR103587

36. MAR01097, EC 1.1.1.141
   15-oxo-lipoxin A4 + H+ + NADH <=> lipoxin A4 + NAD+  (cytosol)
   Genes: HPGD

37. MAR01099, EC 1.1.1.141
   13,14-dihydro-15-oxo-lipoxin A4 + H+ + NADPH <=> 13,14-dihydro-lipoxin A4 + NADP+  (cytosol)
   Genes: HPGD

38. MAR01101, EC 1.1.1.184
   leukotriene B4 + NAD+ => 12-keto-LTB4 + H+ + NADH  (mitochondria)
   Genes: DHRS4 or CBR1 or CBR3
   Evidence: PMID 9862787, 11368003, 9799565
   KEGG R03863; MetaNetX MNXR103764, MNXR108484

39. MAR01120, EC 2.5.1.18
   12-keto-LTB4 + GSH <=> 12-oxo-c-LTB3  (mitochondria)
   Genes: MGST1 or GSTO2 or GSTP1 or MGST2 or GSTT2 or GSTZ1 or GSTT2B or GSTM1 or GSTM5 or GSTM3 or MGST3 or PTGES or GSTO1 or HPGDS or GSTM4 or GSTA4 or GSTA3 or GSTA5 or GSTK1 or GSTM2 or GSTA1 or GSTA2
   Evidence: PMID 8244977
   MetaNetX MNXR103551

40. MAR01124, EC 1.1.1.184
   10,11-dihydro-12R-hydroxy-LTC4 + NADP+ <=> 12-oxo-c-LTB3 + H+ + NADPH  (mitochondria)
   Genes: DHRS4 or CBR1 or CBR3
   Evidence: PMID 8244977
   MetaNetX MNXR103552

41. MAR01229, EC 1.3.1.-
   12-keto-LTB4 + H+ + NADH => 10,11-dihydro-12-oxo-LTB4 + NAD+  (mitochondria)
   Genes: PTGR1 or HSD17B12 or TECRL
   Evidence: PMID 9862787, 8244977
   MetaNetX MNXR103898

42. MAR01232, EC 1.1.1.184
   10,11-dihydro-12-oxo-LTB4 + H+ + NADPH => 10,11-dihydro-LTB4 + NADP+  (mitochondria)
   Genes: DHRS4 or CBR1 or CBR3
   Evidence: PMID 9862787, 8244977
   MetaNetX MNXR103901

43. MAR01264, EC 6.2.1.3
   10,11-dihydro-LTB4-CoA + AMP + PPi <=> 10,11-dihydro-LTB4 + ATP + CoA  (mitochondria)
   Genes: ACSL4 or ACSBG1 or ACSL3 or ACSBG2 or SLC27A2 or ACSL1 or ACSL6 or ACSL5 or MEIKIN
   Evidence: PMID 9784915
   MetaNetX MNXR103911

44. MAR01281, EC 1.1.1.184
   10,11-dihydro-12-epi-LTB4 + NADP+ <=> 10,11-dihydro-12-oxo-LTB4 + H+ + NADPH  (mitochondria)
   Genes: DHRS4 or CBR1 or CBR3

45. MAR01102, EC 1.1.1.184
   leukotriene B4 + NADP+ => 12-keto-LTB4 + H+ + NADPH  (mitochondria)
   Genes: DHRS4 or CBR1 or CBR3
   Evidence: PMID 7929234, 1326548
   KEGG R03864; MetaNetX MNXR103916, MNXR108485

46. MAR01103, EC 1.1.1.184
   leukotriene B4 + NAD+ => 12-keto-LTB4 + H+ + NADH  (endoplasmic reticulum)
   Genes: DHRS4 or CBR1 or CBR3
   Evidence: PMID 9862787, 11368003, 9799565
   KEGG R03863; MetaNetX MNXR103764, MNXR108484

47. MAR01108, EC 1.14.13.30
   12-keto-LTB4 + H+ + NADPH + O2 => 12-oxo-20-hydroxy-LTB4 + H2O + NADP+  (endoplasmic reticulum)
   Genes: CYP4F11 or CYP4F22 or CYP4F2 or CYP4F8 or CYP4F3
   Evidence: PMID 9799565, 9862787, 11368003
   MetaNetX MNXR103772

48. MAR01110, EC 1.14.13.30
   12-oxo-20-hydroxy-LTB4 + H+ + NADPH + O2 => 12-oxo-20-dihydroxy-LTB4 + H2O + NADP+  (endoplasmic reticulum)
   Genes: CYP4F11 or CYP4F22 or CYP4F2 or CYP4F8 or CYP4F3
   Evidence: PMID 9799565, 9862787, 11368003
   MetaNetX MNXR103773

49. MAR01112, EC 1.14.13.30
   12-oxo-20-dihydroxy-LTB4 + H+ + NADPH + O2 => 12-oxo-20-trihydroxy-LTB4 + H2O + NADP+  (endoplasmic reticulum)
   Genes: CYP4F11 or CYP4F22 or CYP4F2 or CYP4F8 or CYP4F3
   Evidence: PMID 9799565, 9862787, 11368003
   MetaNetX MNXR103774

50. MAR01115
   12-oxo-20-carboxy-LTB4 + H+ + H2O <=> 12-oxo-20-trihydroxy-LTB4  (endoplasmic reticulum)
   Evidence: PMID 9799565, 9862787, 11368003

51. MAR01121, EC 2.5.1.18
   12-keto-LTB4 + GSH <=> 12-oxo-c-LTB3  (endoplasmic reticulum)
   Genes: MGST1 or GSTO2 or GSTP1 or MGST2 or GSTT2 or GSTZ1 or GSTT2B or GSTM1 or GSTM5 or GSTM3 or MGST3 or PTGES or GSTO1 or HPGDS or GSTM4 or GSTA4 or GSTA3 or GSTA5 or GSTK1 or GSTM2 or GSTA1 or GSTA2
   Evidence: PMID 8244977
   MetaNetX MNXR103551

52. MAR01105, EC 1.1.1.184
   leukotriene B4 + NADP+ => 12-keto-LTB4 + H+ + NADPH  (peroxisome)
   Genes: DHRS4 or CBR1 or CBR3
   Evidence: PMID 7929234, 1326548
   KEGG R03864; MetaNetX MNXR103916, MNXR108485

53. MAR01122, EC 2.5.1.18
   12-keto-LTB4 + GSH <=> 12-oxo-c-LTB3  (peroxisome)
   Genes: MGST1 or GSTO2 or GSTP1 or MGST2 or GSTT2 or GSTZ1 or GSTT2B or GSTM1 or GSTM5 or GSTM3 or MGST3 or PTGES or GSTO1 or HPGDS or GSTM4 or GSTA4 or GSTA3 or GSTA5 or GSTK1 or GSTM2 or GSTA1 or GSTA2
   Evidence: PMID 8244977
   MetaNetX MNXR103551

54. MAR01125, EC 1.1.1.184
   10,11-dihydro-12R-hydroxy-LTC4 + NADP+ <=> 12-oxo-c-LTB3 + H+ + NADPH  (peroxisome)
   Genes: DHRS4 or CBR1 or CBR3
   Evidence: PMID 8244977
   MetaNetX MNXR103552

55. MAR01230, EC 1.3.1.-
   12-keto-LTB4 + H+ + NADH => 10,11-dihydro-12-oxo-LTB4 + NAD+  (peroxisome)
   Genes: PTGR1 or HSD17B12 or TECRL
   Evidence: PMID 9862787, 8244977
   MetaNetX MNXR103898

56. MAR01233, EC 1.1.1.184
   10,11-dihydro-12-oxo-LTB4 + H+ + NADPH => 10,11-dihydro-LTB4 + NADP+  (peroxisome)
   Genes: DHRS4 or CBR1 or CBR3
   Evidence: PMID 9862787, 8244977
   MetaNetX MNXR103901

57. MAR01266, EC 6.2.1.3
   10,11-dihydro-LTB4-CoA + AMP + PPi <=> 10,11-dihydro-LTB4 + ATP + CoA  (peroxisome)
   Genes: ACSL4 or ACSBG1 or ACSL3 or ACSBG2 or SLC27A2 or ACSL1 or ACSL6 or ACSL5 or MEIKIN
   Evidence: PMID 9784915
   MetaNetX MNXR103911

58. MAR01282, EC 1.1.1.184
   10,11-dihydro-12-epi-LTB4 + NADP+ <=> 10,11-dihydro-12-oxo-LTB4 + H+ + NADPH  (peroxisome)
   Genes: DHRS4 or CBR1 or CBR3

59. MAR01106, EC 1.1.1.184
   leukotriene B4 + NAD+ => 12-keto-LTB4 + H+ + NADH  (peroxisome)
   Genes: DHRS4 or CBR1 or CBR3
   Evidence: PMID 9862787, 11368003, 9799565
   KEGG R03863; MetaNetX MNXR103764, MNXR108484

60. MAR01116, EC 1.1.1.184
   12-oxo-10,11-dihydro-20-COOH-LTB4 + NADP+ <=> 12-oxo-20-carboxy-LTB4 + H+ + NADPH  (cytosol)
   Genes: DHRS4 or CBR1 or CBR3
   Evidence: PMID 8244977, 9862787
   MetaNetX MNXR103986

61. MAR01117, EC 1.1.1.184
   12-oxo-10,11-dihydro-20-COOH-LTB4 + NADP+ <=> 12-oxo-20-carboxy-LTB4 + H+ + NADPH  (endoplasmic reticulum)
   Genes: DHRS4 or CBR1 or CBR3
   Evidence: PMID 8244977, 9862787
   MetaNetX MNXR103986

62. MAR01127, EC 1.14.13.30
   H+ + leukotriene B4 + NADPH + O2 => 20-OH-LTB4 + H2O + NADP+  (mitochondria)
   Genes: CYP4F11 or CYP4F22 or CYP4F2 or CYP4F8 or CYP4F3
   KEGG R03866; MetaNetX MNXR108486 Closed in the default model.

63. MAR01130, EC 1.1.1.1
   20-OH-LTB4 + NAD+ => 20-oxo-LTB4 + H+ + NADH  (mitochondria)
   Genes: ADHFE1 or ADH6 or ADH1A or ADH7 or ADH1B or ADH5 or ADH4 or ADH1C
   Evidence: PMID 9862787, 11368003, 9799565
   MetaNetX MNXR103765 Closed in the default model.

64. MAR01128, EC 1.14.13.30
   H+ + leukotriene B4 + NADPH + O2 => 20-OH-LTB4 + H2O + NADP+  (endoplasmic reticulum)
   Genes: CYP4F11 or CYP4F22 or CYP4F2 or CYP4F8 or CYP4F3
   KEGG R03866; MetaNetX MNXR108486 Closed in the default model.

65. MAR01131, EC 1.1.1.1
   20-OH-LTB4 + NAD+ => 20-oxo-LTB4 + H+ + NADH  (endoplasmic reticulum)
   Genes: ADHFE1 or ADH6 or ADH1A or ADH7 or ADH1B or ADH5 or ADH4 or ADH1C
   Evidence: PMID 9862787, 11368003, 9799565
   MetaNetX MNXR103765 Closed in the default model.

66. MAR01138, EC 1.14.13.30
   20-OH-LTB4 + H+ + NADPH + O2 => 20-dihydroxy-LTB4 + H2O + NADP+  (endoplasmic reticulum)
   Genes: CYP4F11 or CYP4F22 or CYP4F2 or CYP4F8 or CYP4F3
   Evidence: PMID 9799565, 9862787, 11368003
   KEGG R03866; MetaNetX MNXR103768 Closed in the default model.

67. MAR01136
   20-dihydroxy-LTB4 => 20-oxo-LTB4 + H2O  (endoplasmic reticulum)
   Evidence: PMID 9799565, 9862787, 11368003
   MetaNetX MNXR103771 Closed in the default model.

68. MAR01140, EC 1.14.13.30
   20-dihydroxy-LTB4 + H+ + NADPH + O2 => 20-trihydroxy-LTB4 + H2O + NADP+  (endoplasmic reticulum)
   Genes: CYP4F11 or CYP4F22 or CYP4F2 or CYP4F8 or CYP4F3
   Evidence: PMID 9799565, 9862787, 11368003
   MetaNetX MNXR103769 Closed in the default model.

69. MAR01134, EC 1.2.1.3
   20-COOH-LTB4 + 2 H+ + NADH => 20-oxo-LTB4 + H2O + NAD+  (endoplasmic reticulum)
   Genes: ALDH3A2 or ALDH2 or ALDH1B1 or ALDH9A1 or ALDH7A1
   Evidence: PMID 9799565, 9862787, 11368003
   MetaNetX MNXR103766 Closed in the default model.

70. MAR01142
   20-COOH-LTB4 + H+ + H2O => 20-trihydroxy-LTB4  (endoplasmic reticulum)
   Evidence: PMID 9799565, 9862787, 11368003
   MetaNetX MNXR103770 Closed in the default model.

71. MAR01146, EC 1.1.1.184
   5-oxo-6-trans-LTB4 + H+ + NADPH <=> 6-trans-LTB4 + NADP+  (cytosol)
   Genes: DHRS4 or CBR1 or CBR3
   Evidence: PMID 9694844
   MetaNetX MNXR103868

72. MAR01147, EC 1.1.1.184
   5-oxo-6-trans-LTB4 + H+ + NADPH <=> 6-trans-LTB4 + NADP+  (mitochondria)
   Genes: DHRS4 or CBR1 or CBR3
   Evidence: PMID 9694844
   MetaNetX MNXR103869

73. MAR01148, EC 1.1.1.184
   5-oxo-6-trans-LTB4 + H+ + NADPH <=> 6-trans-LTB4 + NADP+  (peroxisome)
   Genes: DHRS4 or CBR1 or CBR3
   Evidence: PMID 9694844
   MetaNetX MNXR103869

74. MAR01149
   5-oxo-6-trans-LTB4 + H+ + NADPH <=> 6,7-dihydro-5-oxo-LTB4 + NADP+  (cytosol)
   Genes: CYP3A43 or CYP2D6 or CYP3A5 or CYP2C18 or CYP2E1 or CYP2J2 or CYP19A1 or CYP1B1 or CYP2C9 or CYP2C8 or CYP1A1 or CYP1A2 or CYP4B1 or CYP2U1 or CYP3A4 or CYP3A7 or CYP2S1 or CYP4F11 or CYP4Z1 or CYP4F12 or CYP4X1 or CYP4F8 or CYP2B6 or CYP2F1 or CYP2A13 or CYP2A7 or CYP2A6 or CYP3A7-CYP3A51P
   MetaNetX MNXR103870

75. MAR01153, EC 1.14.14.1
   6,7-dihydro-5-oxo-LTB4 + H+ + NADPH <=> 6,7-dihydro-LTB4 + NADP+  (cytosol)
   Genes: CYP3A43 or CYP2D6 or CYP3A5 or CYP2C18 or CYP2E1 or CYP2J2 or CYP19A1 or CYP1B1 or CYP2C9 or CYP2C8 or CYP1A1 or CYP1A2 or CYP4B1 or CYP2U1 or CYP3A4 or CYP3A7 or CYP2C19 or CYP2S1 or CYP4F11 or CYP4Z1 or CYP4F12 or CYP4X1 or CYP4F8 or CYP2B6 or CYP2F1 or CYP2A13 or CYP2A7 or CYP2A6 or CYP3A7-CYP3A51P
   Evidence: PMID 9694844
   MetaNetX MNXR103871

76. MAR01157, EC 6.2.1.3
   5-oxo-12(R)-hydroxy-eicosa-(8E,10E,14Z)-trienoyl-CoA + AMP + PPi <=> 6,7-dihydro-5-oxo-LTB4 + ATP + CoA  (cytosol)
   Genes: ACSL4 or ACSBG1 or ACSL3 or ACSBG2 or SLC27A2 or ACSL1 or ACSL6 or ACSL5 or MEIKIN
   Evidence: PMID 9784915
   MetaNetX MNXR103873

77. MAR01150
   5-oxo-6-trans-LTB4 + H+ + NADPH <=> 6,7-dihydro-5-oxo-LTB4 + NADP+  (mitochondria)
   Genes: CYP3A43 or CYP2D6 or CYP3A5 or CYP2C18 or CYP2E1 or CYP2J2 or CYP19A1 or CYP1B1 or CYP2C9 or CYP2C8 or CYP1A1 or CYP1A2 or CYP4B1 or CYP2U1 or CYP3A4 or CYP3A7 or CYP2S1 or CYP4F11 or CYP4Z1 or CYP4F12 or CYP4X1 or CYP4F8 or CYP2B6 or CYP2F1 or CYP2A13 or CYP2A7 or CYP2A6 or CYP3A7-CYP3A51P
   MetaNetX MNXR103870

78. MAR01154, EC 1.14.14.1
   6,7-dihydro-5-oxo-LTB4 + H+ + NADPH <=> 6,7-dihydro-LTB4 + NADP+  (mitochondria)
   Genes: CYP3A43 or CYP2D6 or CYP3A5 or CYP2C18 or CYP2E1 or CYP2J2 or CYP19A1 or CYP1B1 or CYP2C9 or CYP2C8 or CYP1A1 or CYP1A2 or CYP4B1 or CYP2U1 or CYP3A4 or CYP3A7 or CYP2C19 or CYP2S1 or CYP4F11 or CYP4Z1 or CYP4F12 or CYP4X1 or CYP4F8 or CYP2B6 or CYP2F1 or CYP2A13 or CYP2A7 or CYP2A6 or CYP3A7-CYP3A51P
   Evidence: PMID 9694844

79. MAR01151
   5-oxo-6-trans-LTB4 + H+ + NADPH <=> 6,7-dihydro-5-oxo-LTB4 + NADP+  (endoplasmic reticulum)
   Genes: CYP3A43 or CYP2D6 or CYP3A5 or CYP2C18 or CYP2E1 or CYP2J2 or CYP19A1 or CYP1B1 or CYP2C9 or CYP2C8 or CYP1A1 or CYP1A2 or CYP4B1 or CYP2U1 or CYP3A4 or CYP3A7 or CYP2S1 or CYP4F11 or CYP4Z1 or CYP4F12 or CYP4X1 or CYP4F8 or CYP2B6 or CYP2F1 or CYP2A13 or CYP2A7 or CYP2A6 or CYP3A7-CYP3A51P
   MetaNetX MNXR103870

80. MAR01155, EC 1.14.14.1
   6,7-dihydro-5-oxo-LTB4 + H+ + NADPH <=> 6,7-dihydro-LTB4 + NADP+  (endoplasmic reticulum)
   Genes: CYP3A43 or CYP2D6 or CYP3A5 or CYP2C18 or CYP2E1 or CYP2J2 or CYP19A1 or CYP1B1 or CYP2C9 or CYP2C8 or CYP1A1 or CYP1A2 or CYP4B1 or CYP2U1 or CYP3A4 or CYP3A7 or CYP2C19 or CYP2S1 or CYP4F11 or CYP4Z1 or CYP4F12 or CYP4X1 or CYP4F8 or CYP2B6 or CYP2F1 or CYP2A13 or CYP2A7 or CYP2A6 or CYP3A7-CYP3A51P
   Evidence: PMID 9694844
   MetaNetX MNXR103871

81. MAR01152
   5-oxo-6-trans-LTB4 + H+ + NADPH <=> 6,7-dihydro-5-oxo-LTB4 + NADP+  (peroxisome)
   Genes: CYP3A43 or CYP2D6 or CYP3A5 or CYP2C18 or CYP2E1 or CYP2J2 or CYP19A1 or CYP1B1 or CYP2C9 or CYP2C8 or CYP1A1 or CYP1A2 or CYP4B1 or CYP2U1 or CYP3A4 or CYP3A7 or CYP2S1 or CYP4F11 or CYP4Z1 or CYP4F12 or CYP4X1 or CYP4F8 or CYP2B6 or CYP2F1 or CYP2A13 or CYP2A7 or CYP2A6 or CYP3A7-CYP3A51P
   MetaNetX MNXR103870

82. MAR01156, EC 1.14.14.1
   6,7-dihydro-5-oxo-LTB4 + H+ + NADPH <=> 6,7-dihydro-LTB4 + NADP+  (peroxisome)
   Genes: CYP3A43 or CYP2D6 or CYP3A5 or CYP2C18 or CYP2E1 or CYP2J2 or CYP19A1 or CYP1B1 or CYP2C9 or CYP2C8 or CYP1A1 or CYP1A2 or CYP4B1 or CYP2U1 or CYP3A4 or CYP3A7 or CYP2C19 or CYP2S1 or CYP4F11 or CYP4Z1 or CYP4F12 or CYP4X1 or CYP4F8 or CYP2B6 or CYP2F1 or CYP2A13 or CYP2A7 or CYP2A6 or CYP3A7-CYP3A51P
   Evidence: PMID 9694844

83. MAR01158, EC 6.2.1.3
   5-oxo-12(R)-hydroxy-eicosa-(8E,10E,14Z)-trienoyl-CoA + AMP + PPi => 6,7-dihydro-5-oxo-LTB4 + ATP + CoA  (mitochondria)
   Genes: ACSL4 or ACSBG1 or ACSL3 or ACSBG2 or SLC27A2 or ACSL1 or ACSL6 or ACSL5 or MEIKIN
   Evidence: PMID 9784915
   MetaNetX MNXR103874 Closed in the default model.